# Cardiolipin Biosynthesis CL(16:0/20:4(5Z,8Z,11Z,14Z)/20:3(11Z,14Z,17Z)/22:5(7Z,10Z,13Z,16Z,19Z)) (SMP0207492)

Organism: Homo sapiens
Category: Metabolic

## Description
Cardiolipin (CL) is an important component of the inner mitochondrial membrane where it constitutes about 20% of the total lipid composition. It is essential for the optimal function of numerous enzymes that are involved in mitochondrial energy metabolism (Wikipedia). Cardiolipin biosynthesis occurs mainly in the mitochondria, but there also exists an alternative synthesis route for CDP-diacylglycerol that takes place in the endoplasmic reticulum. This second route may supplement this pathway. All membrane-localized enzymes are coloured dark green in the image. First, dihydroxyacetone phosphate (or glycerone phosphate) from glycolysis is used by the cytosolic enzyme glycerol-3-phosphate dehydrogenase [NAD(+)] to synthesize sn-glycerol 3-phosphate. Second, the mitochondrial outer membrane enzyme glycerol-3-phosphate acyltransferase esterifies an acyl-group to the sn-1 position of sn-glycerol 3-phosphate to form 1-acyl-sn-glycerol 3-phosphate (lysophosphatidic acid or LPA). Third, the enzyme 1-acyl-sn-glycerol-3-phosphate acyltransferase converts LPA into phosphatidic acid (PA or 1,2-diacyl-sn-glycerol 3-phosphate) by esterifying an acyl-group to the sn-2 position of the glycerol backbone. PA is then transferred to the inner mitochondrial membrane to continue cardiolipin synthesis. Fourth, magnesium-dependent phosphatidate cytidylyltransferase catalyzes the conversion of PA into CDP-diacylglycerol. Fifth, CDP-diacylglycerol--glycerol-3-phosphate 3-phosphatidyltransferase synthesizes phosphatidylglycerophosphate (PGP). Sixth, phosphatidylglycerophosphatase and protein-tyrosine phosphatase dephosphorylates PGP to form phosphatidylglycerol (PG). Last, cardiolipin synthase catalyzes the synthesis of cardiolipin by transferring a phosphatidyl group from a second CDP-diacylglycerol to PG. It requires a divalent metal cation cofactor.

## References
PMID 16678169, PMID 21173190, PMID 22409430, PMID 16460752, PMID 24549054, PMID 7772607, PMID 14702039, PMID 17974005